Glucosinolate biosynthesis in Campylobacter coli
Subsystem of 195.3313 (emmamglass/PATHGENN), a genome-scale metabolic model of Campylobacter coli. It holds 6 reactions and 1 gene.
The model file names no subsystems; reactions are grouped by the subsystem or pathway that their identifiers have in BiGG, VMH, KEGG or MetaCyc, so a group may be only a fragment of its pathway.
Gene identifiers with a prefix, such as ccc:G157_08440, appear to be sequence matches in KEGG and can belong to other species.

- 2-(2'-Methylthio)ethylmalate ⇌ 3-(2'-Methylthio)ethylmalate in the cytosol. 2-(2'-methylthio)ethylmalate hydroxymutase (EC 5.4.4.-), encoded by ccc:G157_08440.
- 2-(7'-Methylthio)heptylmalate ⇌ 3-(7'-Methylthio)heptylmalate in the cytosol. 2-(3'-methylthio)heptylmalate hydroxymutase (EC 5.4.4.-), encoded by ccc:G157_08440.
- 2-(4'-Methylthio)butylmalate ⇌ 3-(4'-Methylthio)butylmalate in the cytosol. 2-(3'-methylthio)butylmalate hydroxymutase (EC 5.4.4.-), encoded by ccc:G157_08440.
- 2-(5'-Methylthio)pentylmalate ⇌ 3-(5'-Methylthio)pentylmalate in the cytosol. 2-(3'-methylthio)pentylmalate hydroxymutase (EC 5.4.4.-), encoded by ccc:G157_08440.
- 2-(6'-Methylthio)hexylmalate ⇌ 3-(6'-Methylthio)hexylmalate in the cytosol. 2-(3'-methylthio)hexylmalate hydroxymutase (EC 5.4.4.-), encoded by ccc:G157_08440.
- 2-(3'-Methylthio)propylmalate ⇌ 3-(3'-Methylthio)propylmalate in the cytosol. 2-(3'-methylthio)propylmalate hydroxymutase (EC 5.4.4.-), encoded by ccc:G157_08440.